One subsystem of Model Exported from COBRA Toolbox (ashi198/GSMM_internship), a genome-scale metabolic model of an organism or community that the file does not name: 82 reactions and 58 genes.

- 2,3-cyclic UMP(1-) + H2O => 3-UMP(2-) + H+ in the cytoplasm. 2,3-Cyclic UMP 3-nucleotidohydrolase, encoded by 1A01.fsa_assembly.RAST.CDS.2451.
- 2,3-Cyclic CMP + H2O => 3-cmp + H+ in the cytoplasm. 2,3-Cyclic CMP 3-nucleotidohydrolase, encoded by 1A01.fsa_assembly.RAST.CDS.2451.
- 2,3-Cyclic AMP + H2O => 3-AMP(2-) + H+ in the cytoplasm. 2,3-Cyclic AMP 3-nucleotidohydrolase, encoded by 1A01.fsa_assembly.RAST.CDS.2451.
- 2,3-Cyclic GMP + H2O => 3-GMP + H+ in the cytoplasm. 2,3-Cyclic GMP 3-nucleotidohydrolase, encoded by 1A01.fsa_assembly.RAST.CDS.2451.
- AMP + ATP <=> 2 ADP in the cytoplasm. Adenylate Kinase (EC 2.7.4.3), encoded by 1A01.fsa_assembly.RAST.CDS.1619.
- ATP => 3,5-cyclic AMP(1-) + Diphosphate in the cytoplasm. Adenylate Cyclase (EC 4.6.1.1), encoded by 1A01.fsa_assembly.RAST.CDS.2530 or 1A01.fsa_assembly.RAST.CDS.5045.
- 3,5-cyclic AMP(1-) + H2O => AMP + H+ in the cytoplasm. 3, 5-Cyclic-Nucleotide Phosphodiesterase (EC 3.1.4.17, 3.1.4.53), encoded by 1A01.fsa_assembly.RAST.CDS.4938 or 1A01.fsa_assembly.RAST.CDS.377.
- ADPribose + H2O => AMP + 2 H+ + alpha-D-Ribose 5-phosphate in the cytoplasm. ADPribose Diphosphatase (EC 3.6.1.13), encoded by 1A01.fsa_assembly.RAST.CDS.4940 or 1A01.fsa_assembly.RAST.CDS.4589.
- P(1),P(4)-bis(5-adenosyl) tetraphosphate(4-) + H2O => 2 ADP + 2 H+ in the cytoplasm. Ap4A hydrolase (EC 3.6.1.41), encoded by 1A01.fsa_assembly.RAST.CDS.4991.
- H2O + adenosine 3,5-bismonophosphate(4-) => AMP + phosphate in the cytoplasm. 3, 5-Bisphosphate Nucleotidase (EC 3.1.3.7, 3.1.3.97), encoded by 1A01.fsa_assembly.RAST.CDS.683.
- CMP + H2O => cytosine + alpha-D-Ribose 5-phosphate in the cytoplasm. CMP nucleosidase (EC 3.2.2.10), encoded by 1A01.fsa_assembly.RAST.CDS.1500.
- ATP + Cytidine => ADP + CMP + H+ in the cytoplasm. ATPcytidine 5-Phosphotransferase (EC 2.7.1.213, 2.7.1.48), encoded by 1A01.fsa_assembly.RAST.CDS.1781.
- Cytidine + GTP => CMP + GDP + H+ in the cytoplasm. cytidine kinase (GTP) (EC 2.7.1.213, 2.7.1.48), encoded by 1A01.fsa_assembly.RAST.CDS.1781.
- ATP + CMP <=> ADP + CDP in the cytoplasm. Cytidylate Kinase (CMP) (EC 2.7.4.14, 2.7.4.25), encoded by 1A01.fsa_assembly.RAST.CDS.3877.
- ATP + CDP <=> ADP + CTP in the cytoplasm. Nucleoside-Diphosphate Kinase (ATP:CDP) (EC 2.7.4.6), encoded by 1A01.fsa_assembly.RAST.CDS.4070.
- CTP + H2O => CMP + H+ + Diphosphate in the cytoplasm. Nucleoside triphosphate pyrophosphorylase (ctp) (EC 3.6.1.65, 3.6.1.8, 3.6.1.9), encoded by 1A01.fsa_assembly.RAST.CDS.1276.
- CTP + Reduced thioredoxin => dCTP + H2O + Oxidized thioredoxin in the cytoplasm. ribonucleoside-triphosphate reductase (CTP) (EC 1.17.4.2), encoded by 1A01.fsa_assembly.RAST.CDS.4539.
- ATP + dCDP <=> ADP + dCTP in the cytoplasm. Nucleoside-Diphosphate Kinase (ATP:dCDP) (EC 2.7.4.6), encoded by 1A01.fsa_assembly.RAST.CDS.4070.
- CDP + Reduced thioredoxin => dCDP + H2O + Oxidized thioredoxin in the cytoplasm. Ribonucleoside-Diphosphate Reductase (CDP) (EC 1.17.4.1), encoded by 1A01.fsa_assembly.RAST.CDS.2019 or 1A01.fsa_assembly.RAST.CDS.2020.
- ATP + dCMP <=> ADP + dCDP in the cytoplasm. Cytidylate Kinase (dCMP) (EC 2.7.4.13, 2.7.4.14, 2.7.4.25), encoded by 1A01.fsa_assembly.RAST.CDS.3877.
- CDP + glutaredoxin (reduced) => dCDP + glutaredoxin (oxidized) + H2O in the cytoplasm. ribonucleoside-diphosphate reductase (CDP) (glutaredoxin), encoded by 1A01.fsa_assembly.RAST.CDS.802 or 1A01.fsa_assembly.RAST.CDS.268.
- ATP + Deoxyuridine => ADP + dUMP + H+ in the cytoplasm. Deoxyuridine Kinase (ATP:Deoxyuridine) (EC 2.7.1.145, 2.7.1.21), encoded by 1A01.fsa_assembly.RAST.CDS.3921.
- dUMP + 5,10-Methylenetetrahydrofolate => 7,8-Dihydrofolate + dTMP in the cytoplasm. Thymidylate Synthase (EC 2.1.1.45), encoded by 1A01.fsa_assembly.RAST.CDS.4848.
- ATP + dTMP => ADP + dTDP in the cytoplasm. DTMP Kinase (EC 2.7.4.12, 2.7.4.13, 2.7.4.9), encoded by 1A01.fsa_assembly.RAST.CDS.1799.
- ATP + dTDP <=> ADP + dTTP in the cytoplasm. Nucleoside-Diphosphate Kinase (ATP:dTDP) (EC 2.7.4.6), encoded by 1A01.fsa_assembly.RAST.CDS.4070.
- dTTP + H2O => dTMP + H+ + Diphosphate in the cytoplasm. Nucleoside triphosphate pyrophosphorylase (dttp) (EC 3.6.1.19, 3.6.1.9), encoded by 1A01.fsa_assembly.RAST.CDS.1276.
- ATP + dUMP <=> ADP + dUDP in the cytoplasm. ATP:dUMP Phosphotransferase, encoded by 1A01.fsa_assembly.RAST.CDS.1799.
- ATP + dUDP <=> ADP + dUTP in the cytoplasm. Nucleoside-Diphosphate Kinase (ATP:dUDP) (EC 2.7.4.6), encoded by 1A01.fsa_assembly.RAST.CDS.4070.
- Deoxyuridine + phosphate <=> 2-Deoxy-D-ribose 1-phosphate + uracil in the cytoplasm. Deoxyuridine Phosphorylase (EC 2.4.2.1, 2.4.2.2, 2.4.2.3), encoded by 1A01.fsa_assembly.RAST.CDS.1409 or 1A01.fsa_assembly.RAST.CDS.3001.
- P1,P4-Bis(5-guanosyl) tetraphosphate + H2O => 2 GDP + 2 H+ in the cytoplasm. Gp4G hydrolase, encoded by 1A01.fsa_assembly.RAST.CDS.4991.
- Guanosine 3-diphosphate 5-triphosphate + H2O => H+ + phosphate + Guanosine 3,5-bis(diphosphate) in the cytoplasm. guanosine-5-triphosphate,3-diphosphate diphosphatase (EC 3.6.1.11, 3.6.1.40), encoded by 1A01.fsa_assembly.RAST.CDS.5058.
- H2O + Guanosine 3,5-bis(diphosphate) => GDP + Diphosphate in the cytoplasm. guanosine-3,5-bis(diphosphate) 3-diphosphatase (EC 3.1.7.2), encoded by 1A01.fsa_assembly.RAST.CDS.695.
- H2O + Hypoxanthine + NAD+ => H+ + NADH + Xanthine in the cytoplasm. hypoxanthine dehydrogenase (EC 1.17.1.4), encoded by 1A01.fsa_assembly.RAST.CDS.3066 or 1A01.fsa_assembly.RAST.CDS.3065 or 1A01.fsa_assembly.RAST.CDS.3065.
- phosphate + xanthosine <=> alpha-D-Ribose 1-phosphate + Xanthine in the cytoplasm. Purine-Nucleoside Phosphorylase (Xanthosine) (EC 2.4.2.-, 2.4.2.1), encoded by 1A01.fsa_assembly.RAST.CDS.3001 or 1A01.fsa_assembly.RAST.CDS.1409.
- Adenosine + phosphate <=> Adenine + alpha-D-Ribose 1-phosphate in the cytoplasm. Purine-Nucleoside Phosphorylase (Adenosine) (EC 2.4.2.1), encoded by 1A01.fsa_assembly.RAST.CDS.1409 or 1A01.fsa_assembly.RAST.CDS.3001.
- ATP + GDP <=> ADP + GTP in the cytoplasm. Nucleoside-Diphosphate Kinase (ATP:GDP) (EC 2.7.4.6), encoded by 1A01.fsa_assembly.RAST.CDS.4070.
- ATP + dIDP <=> ADP + dITP(4-) in the cytoplasm. Nucleoside-Diphosphate Kinase (ATP:DIDP) (EC 2.7.4.6), encoded by 1A01.fsa_assembly.RAST.CDS.4070.
- dITP(4-) + H2O => 2-deoxyinosine 5-phosphate(2-) + H+ + Diphosphate in the cytoplasm. Nucleoside Triphosphate Pyrophosphorylase (dITP) (EC 3.6.1.-, 3.6.1.66), encoded by 1A01.fsa_assembly.RAST.CDS.1224.
- ATP + UDP <=> ADP + UTP in the cytoplasm. Nucleoside-Diphosphate Kinase (ATP:UDP) (EC 2.7.4.6), encoded by 1A01.fsa_assembly.RAST.CDS.4070.
- ATP + Ammonium + UTP => ADP + CTP + 2 H+ + phosphate in the cytoplasm. CTP Synthase (NH3) (EC 6.3.4.2), encoded by 1A01.fsa_assembly.RAST.CDS.1277.
- Cytidine + UTP => CMP + H+ + UDP in the cytoplasm. UTPcytidine 5-phosphotransferase, encoded by 1A01.fsa_assembly.RAST.CDS.1781.
- H2O + UTP => H+ + Diphosphate + UMP in the cytoplasm. Nucleoside triphosphate pyrophosphorylase (utp) (EC 3.6.1.8, 3.6.1.9), encoded by 1A01.fsa_assembly.RAST.CDS.1276.
- ATP + UMP <=> ADP + UDP in the cytoplasm. UMP Kinase (EC 2.7.4.14, 2.7.4.22, 2.7.4.4), encoded by 1A01.fsa_assembly.RAST.CDS.1539.
- Reduced thioredoxin + UTP => dUTP + H2O + Oxidized thioredoxin in the cytoplasm. ribonucleoside-triphosphate reductase (UTP) (EC 1.17.4.2), encoded by 1A01.fsa_assembly.RAST.CDS.4539.
- dAMP(2-) + H2O => 2-deoxyadenosine + phosphate in the cytoplasm. 5-Nucleotidase (dAMP) (EC 3.1.3.5, 3.1.3.89), encoded by 1A01.fsa_assembly.RAST.CDS.4148 or 1A01.fsa_assembly.RAST.CDS.4431 or 1A01.fsa_assembly.RAST.CDS.3567 or 1A01.fsa_assembly.RAST.CDS.4465 or 1A01.fsa_assembly.RAST.CDS.1283 or 1A01.fsa_assembly.RAST.CDS.4040 or 1A01.fsa_assembly.RAST.CDS.5058.
- 2-deoxyadenosine + H2O + H+ => Deoxyinosine + Ammonium in the cytoplasm. Deoxyadenosine Deaminase (EC 3.5.4.4), encoded by 1A01.fsa_assembly.RAST.CDS.3452 or 1A01.fsa_assembly.RAST.CDS.1468 or 1A01.fsa_assembly.RAST.CDS.1127.
- AMP + H2O => Adenosine + phosphate in the cytoplasm. 5-Nucleotidase (AMP) (EC 3.1.3.5), encoded by 1A01.fsa_assembly.RAST.CDS.4465 or 1A01.fsa_assembly.RAST.CDS.4431 or 1A01.fsa_assembly.RAST.CDS.4148 or 1A01.fsa_assembly.RAST.CDS.3567 or 1A01.fsa_assembly.RAST.CDS.1283.
- H2O + XTP => H+ + phosphate + XDP in the cytoplasm. nucleoside-triphosphatase (XTP) (EC 3.6.1), encoded by 1A01.fsa_assembly.RAST.CDS.4823.
- GTP + H2O => GDP + H+ + phosphate in the cytoplasm. nucleoside-triphosphatase (GTP) (EC 3.6.1.15, 3.6.1.5, 3.6.5.1), encoded by 1A01.fsa_assembly.RAST.CDS.781 or 1A01.fsa_assembly.RAST.CDS.4326.
- H2O + XTP => H+ + Diphosphate + Xanthosine 5-phosphate in the cytoplasm. Nucleoside Triphosphate Pyrophosphorylase (XTP) (EC 3.6.1.-, 3.6.1.66), encoded by 1A01.fsa_assembly.RAST.CDS.1224.
- ATP + L-glutamine + H2O + Xanthosine 5-phosphate => AMP + L-glutamate + GMP + 2 H+ + Diphosphate in the cytoplasm. GMP Synthase (EC 6.3.5.2), encoded by 1A01.fsa_assembly.RAST.CDS.4096 or 1A01.fsa_assembly.RAST.CDS.4096.
- ATP + GMP <=> ADP + GDP in the cytoplasm. Guanylate Kinase (GMP:ATP) (EC 2.7.4.8), encoded by 1A01.fsa_assembly.RAST.CDS.697.
- dATP + GMP <=> dADP + GDP in the cytoplasm. guanylate kinase (GMPdATP) (EC 2.7.4.8), encoded by 1A01.fsa_assembly.RAST.CDS.697.
- ATP + dADP <=> ADP + dATP in the cytoplasm. Nucleoside-Diphosphate Kinase (ATP:dADP) (EC 2.7.4.6), encoded by 1A01.fsa_assembly.RAST.CDS.4070.
- ATP + dAMP(2-) <=> ADP + dADP in the cytoplasm. ATP:AMP Phosphotransferase Ec:2.7.4.11, encoded by 1A01.fsa_assembly.RAST.CDS.1619.
- GMP + 2 H+ + NADPH => IMP + NADP+ + Ammonium in the cytoplasm. GMP Reductase (EC 1.7.1.7), encoded by 1A01.fsa_assembly.RAST.CDS.2796.
- L-aspartate + GTP + IMP => N6-(1,2-Dicarboxyethyl)-AMP + GDP + 2 H+ + phosphate in the cytoplasm. Adenylosuccinate Synthase (EC 6.3.4.4), encoded by 1A01.fsa_assembly.RAST.CDS.4615 or 1A01.fsa_assembly.RAST.CDS.545.
- H2O + IMP + NAD+ => H+ + NADH + Xanthosine 5-phosphate in the cytoplasm. IMP Dehydrogenase (EC 1.1.1.205), encoded by 1A01.fsa_assembly.RAST.CDS.4095.
- H2O + Xanthosine 5-phosphate => phosphate + xanthosine in the cytoplasm. 5-Nucleotidase (XMP) (EC 3.1.3.5), encoded by 1A01.fsa_assembly.RAST.CDS.4431 or 1A01.fsa_assembly.RAST.CDS.4148 or 1A01.fsa_assembly.RAST.CDS.3567 or 1A01.fsa_assembly.RAST.CDS.4465 or 1A01.fsa_assembly.RAST.CDS.1283 or 1A01.fsa_assembly.RAST.CDS.5058 or 1A01.fsa_assembly.RAST.CDS.4040.
- GMP + H2O => Guanosine + phosphate in the cytoplasm. 5-Nucleotidase (GMP) (EC 3.1.3.5), encoded by 1A01.fsa_assembly.RAST.CDS.4431 or 1A01.fsa_assembly.RAST.CDS.4148 or 1A01.fsa_assembly.RAST.CDS.3567 or 1A01.fsa_assembly.RAST.CDS.4465 or 1A01.fsa_assembly.RAST.CDS.1283 or 1A01.fsa_assembly.RAST.CDS.4040 or 1A01.fsa_assembly.RAST.CDS.5058.
- ATP + Guanosine => ADP + GMP + H+ in the cytoplasm. guanosine kinase (EC 2.7.1.73), encoded by 1A01.fsa_assembly.RAST.CDS.1206 or 1A01.fsa_assembly.RAST.CDS.3905.
- ATP + H2O => AMP + H+ + Diphosphate in the cytoplasm. Nucleoside triphosphate pyrophosphorylase (atp) (EC 3.6.1.8, 3.6.1.9), encoded by 1A01.fsa_assembly.RAST.CDS.1276.
- ADP + Reduced thioredoxin => dADP + H2O + Oxidized thioredoxin in the cytoplasm. Ribonucleoside-Diphosphate Reductase (ADP) (EC 1.17.4.1), encoded by 1A01.fsa_assembly.RAST.CDS.2019 or 1A01.fsa_assembly.RAST.CDS.2020.
- ADP + glutaredoxin (reduced) => dADP + glutaredoxin (oxidized) + H2O in the cytoplasm. ribonucleoside-diphosphate reductase (ADP) (glutaredoxin), encoded by 1A01.fsa_assembly.RAST.CDS.802 or 1A01.fsa_assembly.RAST.CDS.268.
- GDP + Reduced thioredoxin => dGDP + H2O + Oxidized thioredoxin in the cytoplasm. Ribonucleoside-Diphosphate Reductase (GDP) (EC 1.17.4.1), encoded by 1A01.fsa_assembly.RAST.CDS.2019 or 1A01.fsa_assembly.RAST.CDS.2020 or 1A01.fsa_assembly.RAST.CDS.5060 or 1A01.fsa_assembly.RAST.CDS.1740.
- ATP + dGMP <=> ADP + dGDP in the cytoplasm. Deoxyguanylate Kinase (dGMP:ATP) (EC 2.7.4.12, 2.7.4.13, 2.7.4.8), encoded by 1A01.fsa_assembly.RAST.CDS.697.
- ATP + dGDP <=> ADP + dGTP in the cytoplasm. Nucleoside-Diphosphate Kinase (ATP:dGDP) (EC 2.7.4.6), encoded by 1A01.fsa_assembly.RAST.CDS.4070.
- dGTP + H2O => dGMP + H+ + Diphosphate in the cytoplasm. Nucleoside triphosphate pyrophosphorylase (dgtp) (EC 3.6.1.-, 3.6.1.19, 3.6.1.9), encoded by 1A01.fsa_assembly.RAST.CDS.1276.
- dGMP + H2O => Deoxyguanosine + phosphate in the cytoplasm. 5-Nucleotidase (dGMP) (EC 3.1.3.5, 3.1.3.89), encoded by 1A01.fsa_assembly.RAST.CDS.4148 or 1A01.fsa_assembly.RAST.CDS.4431 or 1A01.fsa_assembly.RAST.CDS.3567 or 1A01.fsa_assembly.RAST.CDS.4465 or 1A01.fsa_assembly.RAST.CDS.1283 or 1A01.fsa_assembly.RAST.CDS.4040 or 1A01.fsa_assembly.RAST.CDS.5058.
- dGTP + H2O => Deoxyguanosine + triphosphate(5-) in the cytoplasm. Nucleoside triphosphate tripolyhydrolase (EC 3.1.5.1), encoded by 1A01.fsa_assembly.RAST.CDS.3715.
- AMP + triphosphate(5-) <=> ADP + Diphosphate in the cytoplasm. adenylate kinase (Inorganic triphosphate) (EC 2.7.4.3), encoded by 1A01.fsa_assembly.RAST.CDS.1619.
- Reduced thioredoxin + UDP => dUDP + H2O + Oxidized thioredoxin in the cytoplasm. Ribonucleoside-Diphosphate Reductase (UDP) (EC 1.17.4.1), encoded by 1A01.fsa_assembly.RAST.CDS.2019 or 1A01.fsa_assembly.RAST.CDS.2020.
- glutaredoxin (reduced) + UDP => dUDP + glutaredoxin (oxidized) + H2O in the cytoplasm. ribonucleoside-diphosphate reductase (UDP) (glutaredoxin), encoded by 1A01.fsa_assembly.RAST.CDS.802 or 1A01.fsa_assembly.RAST.CDS.268.
- ATP + Reduced thioredoxin => dATP + H2O + Oxidized thioredoxin in the cytoplasm. ribonucleoside-triphosphate reductase (ATP) (EC 1.17.4.2), encoded by 1A01.fsa_assembly.RAST.CDS.4539.
- GTP + Reduced thioredoxin => dGTP + H2O + Oxidized thioredoxin in the cytoplasm. ribonucleoside-triphosphate reductase (GTP) (EC 1.17.4.2), encoded by 1A01.fsa_assembly.RAST.CDS.4539.
- ATP + H+ + sulfate => 5-adenylyl sulfate(2-) + Diphosphate in the cytoplasm. Sulfate Adenylyltransferase (EC 2.7.7.4), encoded by 1A01.fsa_assembly.RAST.CDS.2452 or 1A01.fsa_assembly.RAST.CDS.2453.
- 5-adenylyl sulfate(2-) + ATP => ADP + H+ + Phosphoadenosine phosphosulfate in the cytoplasm. Adenylyl-Sulfate Kinase (EC 2.7.1.25), encoded by 1A01.fsa_assembly.RAST.CDS.2455.
- ATP + Thymidine => ADP + dTMP + H+ in the cytoplasm. Thymidine Kinase (ATP:Thymidine) (EC 2.7.1.145, 2.7.1.21), encoded by 1A01.fsa_assembly.RAST.CDS.3921.
- Cytidine + ITP(3-) => CMP + H+ + IDP(3-) in the cytoplasm. ITPcytidine 5-phosphotransferase, encoded by 1A01.fsa_assembly.RAST.CDS.1781.
- ATP + IDP(3-) <=> ADP + ITP(3-) in the cytoplasm. Nucleoside-Diphosphate Kinase (ATP:IDP) (EC 2.7.4.6), encoded by 1A01.fsa_assembly.RAST.CDS.4070.
- H2O + ITP(3-) => H+ + IDP(3-) + phosphate in the cytoplasm. nucleoside-triphosphatase (ITP) (EC 3.6.1, 3.6.1.5), encoded by 1A01.fsa_assembly.RAST.CDS.4823.
- H2O + ITP(3-) => H+ + IMP + Diphosphate in the cytoplasm. Nucleoside Triphosphate Pyrophosphorylase (ITP) (EC 3.6.1.-, 3.6.1.8, 3.6.1.9), encoded by 1A01.fsa_assembly.RAST.CDS.1224.

Genes: 1A01.fsa_assembly.RAST.CDS.2451, 1A01.fsa_assembly.RAST.CDS.1619, 1A01.fsa_assembly.RAST.CDS.2530, 1A01.fsa_assembly.RAST.CDS.5045, 1A01.fsa_assembly.RAST.CDS.4940, 1A01.fsa_assembly.RAST.CDS.4589, 1A01.fsa_assembly.RAST.CDS.2455, 1A01.fsa_assembly.RAST.CDS.4615, 1A01.fsa_assembly.RAST.CDS.545, 1A01.fsa_assembly.RAST.CDS.4991, 1A01.fsa_assembly.RAST.CDS.683, 1A01.fsa_assembly.RAST.CDS.1500, 1A01.fsa_assembly.RAST.CDS.1277, 1A01.fsa_assembly.RAST.CDS.1781, 1A01.fsa_assembly.RAST.CDS.3877, 1A01.fsa_assembly.RAST.CDS.3452, 1A01.fsa_assembly.RAST.CDS.1468, 1A01.fsa_assembly.RAST.CDS.1127, 1A01.fsa_assembly.RAST.CDS.697, 1A01.fsa_assembly.RAST.CDS.1799, 1A01.fsa_assembly.RAST.CDS.3921, 1A01.fsa_assembly.RAST.CDS.1409, 1A01.fsa_assembly.RAST.CDS.3001, 1A01.fsa_assembly.RAST.CDS.2796, 1A01.fsa_assembly.RAST.CDS.4096, 1A01.fsa_assembly.RAST.CDS.1206, 1A01.fsa_assembly.RAST.CDS.3905, 1A01.fsa_assembly.RAST.CDS.5058, 1A01.fsa_assembly.RAST.CDS.3066, 1A01.fsa_assembly.RAST.CDS.3065, 1A01.fsa_assembly.RAST.CDS.4095, 1A01.fsa_assembly.RAST.CDS.4070, 1A01.fsa_assembly.RAST.CDS.4431, 1A01.fsa_assembly.RAST.CDS.4148, 1A01.fsa_assembly.RAST.CDS.3567, 1A01.fsa_assembly.RAST.CDS.4465, 1A01.fsa_assembly.RAST.CDS.1283, 1A01.fsa_assembly.RAST.CDS.4040, 1A01.fsa_assembly.RAST.CDS.4823, 1A01.fsa_assembly.RAST.CDS.781, 1A01.fsa_assembly.RAST.CDS.4326, 1A01.fsa_assembly.RAST.CDS.1276, 1A01.fsa_assembly.RAST.CDS.1224, 1A01.fsa_assembly.RAST.CDS.3715, 1A01.fsa_assembly.RAST.CDS.4938, 1A01.fsa_assembly.RAST.CDS.377, 1A01.fsa_assembly.RAST.CDS.695, 1A01.fsa_assembly.RAST.CDS.2019, 1A01.fsa_assembly.RAST.CDS.2020, 1A01.fsa_assembly.RAST.CDS.802, 1A01.fsa_assembly.RAST.CDS.268, 1A01.fsa_assembly.RAST.CDS.5060, 1A01.fsa_assembly.RAST.CDS.1740, 1A01.fsa_assembly.RAST.CDS.4539, 1A01.fsa_assembly.RAST.CDS.2452, 1A01.fsa_assembly.RAST.CDS.2453, 1A01.fsa_assembly.RAST.CDS.4848, 1A01.fsa_assembly.RAST.CDS.1539

Subsystem: Nucleotide interconversion